# RNA polymerase - Klebsiella pneumoniae 32192
KEGG pathway kpne03020
Organism: Klebsiella pneumoniae 32192 (Prokaryotes > Bacteria > Enterobacteria > Klebsiella)
Derived from the reference map by orthology, which does not show that the pathway is active here.
Class: Genetic Information Processing > Transcription

Genes:
rpoB (KU54_025600): DNA-directed RNA polymerase subunit beta [K03043; EC 2.7.7.6]
KU54_025595: DNA-directed RNA polymerase subunit beta' [K03046; EC 2.7.7.6]
KU54_002165: DNA-directed RNA polymerase subunit alpha [K03040; EC 2.7.7.6]
rpoZ (KU54_000580): DNA-directed RNA polymerase subunit omega [K03060; EC 2.7.7.6]
